Peptidoglycan biosynthesis in Leuconostoc mesenteroides subsp. mesenteroides J18
Subsystem of Path2Models BMID000000141927, a genome-scale metabolic model of Leuconostoc mesenteroides subsp. mesenteroides J18. It holds 15 reactions and 12 genes.
The model assigns no subsystems; reactions are grouped by the KEGG pathway of their KEGG reaction, so a group may be only a fragment of its pathway. Arrows are two-way because the pipeline did not curate directions.

reaction | equation | compartment | EC | gene rule | PMID
MNXR5251_i: UDP-N-acetylmuramoyl-L-alanyl-D-glutamyl-meso-2,6-diaminoheptanedioate:D-alanyl-D-alanine ligase(ADP-forming) | H(+) + UDP-N-acetylmuramoyl-L-alanyl-D-glutamyl-6-carboxy-L-lysyl-D-alanyl-D-alanine + ADP + phosphate <=> UDP-N-acetylmuramoyl-L-alanyl-D-gamma-glutamyl-meso-2,6-diaminoheptanedioate(4-) + ATP + D-alanyl-D-alanine | intracellular | 6.3.2.10, 6.3.2.15 | MI1_01980 | -
MNXR614_i: D-alanine:D-alanine ligase (ADP-forming) | H(+) + D-alanyl-D-alanine + ADP + phosphate <=> 2 D-alanine zwitterion + ATP | intracellular | 6.3.2.4 | MI1_01070 | -
MNXR56012_i: UDP-N-acetylmuramoyl-L-alanyl-D-glutamyl-L-lysine:alanyl-D-alanine ligase (ADP-forming) | H(+) + ADP + UDP-N-acetyl-alpha-D-muramoyl-L-alanyl-gamma-D-glutamyl-L-lysyl-D-alanyl-D-alanine + phosphate <=> ATP + D-alanyl-D-alanine + UDP-N-acetylmuramoyl-L-alanyl-D-gamma-glutamyl-L-lysine(3-) | intracellular | 6.3.2.10 | MI1_01980 | -
MNXR5186_i: UDP-N-acetylmuramoyl-L-alanyl-D-glutamate:(L)-meso-2,6-diaminoheptanedioate gamma-ligase (ADP-forming) | H(+) + UDP-N-acetylmuramoyl-L-alanyl-D-gamma-glutamyl-meso-2,6-diaminoheptanedioate(4-) + ADP + phosphate <=> ATP + meso-2,6-diaminopimelic acid dizwitterion + UDP-N-acetylmuramoyl-L-alanyl-D-glutamate(4-) | intracellular | 6.3.2.13 | MI1_03365 or MI1_07760 | -
MNXR5205_i: UDP-N-acetylmuramoyl-L-alanine:D-glutamate ligase(ADP-forming) | H(+) + ADP + phosphate + UDP-N-acetylmuramoyl-L-alanyl-D-glutamate(4-) <=> UDP-N-acetylmuramoyl-L-alaninate(3-) + ATP + D-glutamate | intracellular | 6.3.2.9 | MI1_06645 | -
MNXR55986_i: UDP-N-acetylmuramate:L-alanine ligase (ADP-forming) | H(+) + UDP-N-acetylmuramoyl-L-alaninate(3-) + ADP + phosphate <=> ATP + L-alanine zwitterion + UDP-N-acetyl-alpha-D-muramate | intracellular | 6.3.2.8 | MI1_03235 | -
MNXR56251_i: UDP-N-acetylmuramate:NADP+ oxidoreductase | H(+) + NADH(2-) + UDP-N-acetyl-3-O-(1-carboxylatovinyl)-alpha-D-glucosamine <=> UDP-N-acetyl-alpha-D-muramate + NAD(+) | intracellular | 1.1.1.158 | MI1_07045 | -
MNXR55988_i: UDP-N-acetylmuramate:NADP+ oxidoreductase | H(+) + UDP-N-acetyl-3-O-(1-carboxylatovinyl)-alpha-D-glucosamine + NADPH <=> NADP(+) + UDP-N-acetyl-alpha-D-muramate | intracellular | 1.1.1.158 | MI1_07045 | -
MNXR56541_i: undecaprenyl-diphosphate phosphohydrolase | H2O + Undecaprenyl diphosphate <=> H(+) + ditrans,octacis-undecaprenyl phosphate + phosphate | intracellular | 3.6.1.27 | MI1_00535 | -
MNXR59903_i: UDPMurAc(oyl-L-Ala-D-gamma-Glu-L-Lys-D-Ala-D-Ala):undecaprenyl-phosphate phospho-N-acetylmuramoyl-pentapeptide-transferase | undecaprenyldiphosphonato-N-acetylmuramoyl-L-alanyl-D-gamma-glutamyl-L-lysyl-D-alanyl-D-alanine + UMP(2-) <=> UDP-N-acetyl-alpha-D-muramoyl-L-alanyl-gamma-D-glutamyl-L-lysyl-D-alanyl-D-alanine + ditrans,octacis-undecaprenyl phosphate | intracellular | 2.7.8.13 | MI1_06650 | -
MNXR36199_i: UDP-N-acetylmuramoyl-L-alanyl-gamma-D-glutamyl-meso-2,6-diaminopimeloyl-D-alanyl-D-alanine:undecaprenyl-phosphate phospho-N-acetylmuramoyl-pentapeptide-transferase | UDP-N-acetylmuramoyl-L-alanyl-D-glutamyl-6-carboxy-L-lysyl-D-alanyl-D-alanine + ditrans,octacis-undecaprenyl phosphate <=> N-acetylmuramoyl-L-alanyl-D-glutamyl-meso-2,6-diaminopimelyl-D-alanyl-D-alanine-diphosphoundecaprenol + UMP(2-) | intracellular | 2.7.8.13 | MI1_06650 | -
MNXR55985_i: UDP-N-acetyl-D-glucosamine:undecaprenyl-diphospho-N-acetylmuramoyl-L-alanyl-gamma-D-glutamyl-meso-2,6-diaminopimeloyl-D-alanyl-D-alanine 4-beta-N-acetylglucosaminlytransferase | H(+) + N-acetylmuramoyl-L-alanyl-D-glutamyl-meso-2,6-diaminopimelyl-D-alanyl-D-alanine-diphosphoundecaprenyl-N-acetylglucosamine + UDP <=> N-acetylmuramoyl-L-alanyl-D-glutamyl-meso-2,6-diaminopimelyl-D-alanyl-D-alanine-diphosphoundecaprenol + UDP-N-acetyl-alpha-D-glucosamine(2-) | intracellular | 2.4.1.227 | MI1_06640 | -
MNXR55980_i: Phosphoenolpyruvate:UDP-N-acetyl-D-glucosamine 1-carboxyvinyl-transferase | UDP-N-acetyl-alpha-D-glucosamine(2-) + phosphoenolpyruvate <=> UDP-N-acetyl-3-O-(1-carboxylatovinyl)-alpha-D-glucosamine + phosphate | intracellular | 2.5.1.7 | MI1_01965 | -
MNXR55984_i: UDP-N-acetyl-D-glucosamine:N-acetyl-alpha-D-muramyl(oyl-L-Ala-gamma-D-Glu-L-Lys-D-Ala-D-Ala)-diphosphoundecaprenol 4-beta-N-acetylglucosaminlytransferase | H(+) + undecaprenyldiphosphonato-N-acetyl-(N-acetylglucosaminyl)muramoyl-L-alanyl-gamma-D-glutamyl-L-lysyl-D-alanyl-D-alanine + UDP <=> undecaprenyldiphosphonato-N-acetylmuramoyl-L-alanyl-D-gamma-glutamyl-L-lysyl-D-alanyl-D-alanine + UDP-N-acetyl-alpha-D-glucosamine(2-) | intracellular | 2.4.1.227 | MI1_06640 | -
MNXR60920_i: L-alanyl-tRNA:undecaprenyl-diphospho-N-acetylmuramoyl-(N-acetylglucosamine)-L-alanyl-gamma-D-glutamyl-L-lysyl-(L-alanyl)-D-alanyl-D-alanine alanyltransferase | Undecaprenyl-diphospho-N-acetylmuramoyl-(N-acetylglucosamine)-L-alanyl-gamma-D-glutamyl-L-lysyl-(L-alanyl-L-alanyl)-D-alanyl-D-alanine + tRNA(Ala) <=> Undecaprenyl-diphospho-N-acetylmuramoyl-(N-acetylglucosamine)-L-alanyl-gamma-D-glutamyl-L-lysyl-(L-alanyl)-D-alanyl-D-alanine + Ala-tRNA(Ala) | intracellular | 2.3.2.- | MI1_01380 | -

Genes: MI1_01980, MI1_03365, MI1_07760, MI1_03235, MI1_06645, MI1_01070, MI1_01965, MI1_07045, MI1_00535, MI1_06640, MI1_06650, MI1_01380